One subsystem of Lactobacillus plantarum strain Nizo2831 (Tjmoutinho/Lactobacillus), a genome-scale metabolic model of Lactiplantibacillus plantarum: 7 reactions and 6 genes.
The model file names no subsystems; reactions are grouped by the subsystem or pathway that their identifiers have in BiGG, VMH, KEGG or MetaCyc, so a group may be only a fragment of its pathway.

- H2O + NAD + 3-Methylsalicylaldehyde <=> NADH + 2 H+ + 3-Methylsalicylate in the cytosol. rxn04723 (EC 1.2.1.-), encoded by 1590_._217_._peg_._1175.
- NAD + (2-Naphthyl)methanol <=> NADH + H+ + 2-Naphthaldehyde in the cytosol. (2-naphthyl)methanol:NAD+ oxidoreductase (EC 1.1.1.1), encoded by 1590_._217_._peg_._2112 or 1590_._217_._peg_._2477 or 1590_._217_._peg_._2612 or 1590_._217_._peg_._2666 or 1590_._217_._peg_._291.
- H2O + NAD + 2-Naphthaldehyde <=> NADH + 2 H+ + 2-Naphthoic acid in the cytosol. rxn04737 (EC 1.2.1.-), encoded by 1590_._217_._peg_._1175.
- H2O + NAD + Salicylaldehyde <=> NADH + 2 H+ + SALC in the cytosol. salicylaldehyde:NAD+ oxidoreductase (EC 1.2.1.-, 1.2.1.65), encoded by 1590_._217_._peg_._1175.
- NAD + 1-Naphthalenemethanol <=> NADH + H+ + 1-Naphthaldehyde in the cytosol. 1-hydroxymethylnaphthalene:NAD+ oxidoreductase (EC 1.1.1.1), encoded by 1590_._217_._peg_._2112 or 1590_._217_._peg_._2477 or 1590_._217_._peg_._2612 or 1590_._217_._peg_._2666 or 1590_._217_._peg_._291.
- H2O + NAD + 1-Naphthaldehyde <=> NADH + 2 H+ + 1-Naphthoic acid in the cytosol. rxn04727 (EC 1.2.1.-), encoded by 1590_._217_._peg_._1175.
- H2O + NAD + 4-Hydroxymethylsalicylaldehyde <=> NADH + 2 H+ + 4-Hydroxymethylsalicylate in the cytosol. rxn04744 (EC 1.2.1.-), encoded by 1590_._217_._peg_._1175.

Genes: 1590_._217_._peg_._1175, 1590_._217_._peg_._2112, 1590_._217_._peg_._2477, 1590_._217_._peg_._2612, 1590_._217_._peg_._2666, 1590_._217_._peg_._291

Subsystem: Naphthalene degradation